One subsystem of Model Exported from COBRA Toolbox (hongzhonglu/yeast_GEM_multi_omics_analysis), a genome-scale metabolic model of Saccharomyces cerevisiae S288C: 239 reactions and 21 genes (part 1 of 2).

- D-glyceraldehyde + H+ + NADPH → glycerol + NADP(+) in the cytoplasm. alcohol dehydrogenase (glycerol, NADP), encoded by YPR1 [YDR368W] or GRE3 [YHR104W].
- ATP + glycerone → ADP + dihydroxyacetone phosphate + H+ in the cytoplasm. dihydroxyacetone kinase, encoded by DAK2 [YFL053W] or DAK1 [YML070W].
- glycerol 3-phosphate + H2O → glycerol + phosphate in the cytoplasm. glycerol-3-phosphatase, encoded by GPP2 [YER062C] or GPP1 [YIL053W].
- 2 H+ + palmitoyl-CoA + glycerol 3-phosphate → coenzyme A + 1-acyl-sn-glycerol 3-phosphate (16:0) in the cytoplasm. glycerol-3-phosphate acyltransferase (16:0), ER membrane, encoded by SCT1 [YBL011W] or GPT2 [YKR067W]. model.S(1281,1000) curated (PR #222)
- palmitoleoyl-CoA(4-) + 1-acyl-sn-glycerol 3-phosphate (16:0) → coenzyme A + phosphatidate (1-16:0, 2-16:1) in the cytoplasm. 1-acyl-sn-glycerol-3-phosphate acyltransferase (1-16:0, 2-16:1), ER membrane, encoded by ALE1 [YOR175C].
- oleoyl-CoA + 1-acyl-sn-glycerol 3-phosphate (16:0) → coenzyme A + phosphatidate (1-16:0, 2-18:1) in the cytoplasm. 1-acyl-sn-glycerol-3-phosphate acyltransferase (1-16:0, 2-18:1), ER membrane, encoded by SLC1 [YDL052C] or ALE1 [YOR175C].
- 2 H+ + palmitoleoyl-CoA(4-) + glycerol 3-phosphate → coenzyme A + 1-acyl-sn-glycerol 3-phosphate (16:1) in the cytoplasm. glycerol-3-phosphate acyltransferase (16:1), ER membrane, encoded by SCT1 [YBL011W] or GPT2 [YKR067W]. model.S(1281,1001) curated (PR #222)
- palmitoleoyl-CoA(4-) + 1-acyl-sn-glycerol 3-phosphate (16:1) → coenzyme A + phosphatidate (1-16:1, 2-16:1) in the cytoplasm. 1-acyl-sn-glycerol-3-phosphate acyltransferase (1-16:1, 2-16:1), ER membrane, encoded by ALE1 [YOR175C].
- H2O + phosphatidate (1-16:1, 2-16:1) → 2 H+ + phosphate + diglyceride (1-16:1, 2-16:1) in the cytoplasm. PA phosphatase (1-16:1, 2-16:1), ER membrane, encoded by PAH1 [YMR165C]. model.S(1281,1038) curated (PR #222)
- palmitoyl-CoA + diglyceride (1-16:1, 2-16:1) → coenzyme A + triglyceride (1-16:1, 2-16:1, 3-16:0) in the cytoplasm. diacylglycerol acyltransferase (1-16:1, 2-16:1, 3-16:0), ER membrane, encoded by ARE1 [YCR048W] or ARE2 [YNR019W] or DGA1 [YOR245C].
- palmitoleoyl-CoA(4-) + diglyceride (1-16:1, 2-16:1) → coenzyme A + triglyceride (1-16:1, 2-16:1, 3-16:1) in the cytoplasm. diacylglycerol acyltransferase (1-16:1, 2-16:1, 3-16:1), ER membrane, encoded by ARE1 [YCR048W] or ARE2 [YNR019W] or DGA1 [YOR245C].
- diglyceride (1-16:1, 2-16:1) + phosphatidylethanolamine (1-16:0, 2-16:1) ⇌ triglyceride (1-16:1, 2-16:1, 3-16:1) + 1-acylglycerophosphoethanolamine (16:0) in the cytoplasm. PE (1-16:0, 2-16:1) diacylglycerol (1-16:1, 2-16:1) acyltransferase, ER membrane, encoded by LRO1 [YNR008W].
- diglyceride (1-16:1, 2-16:1) + phosphatidylethanolamine (1-16:1, 2-16:1) ⇌ triglyceride (1-16:1, 2-16:1, 3-16:1) + 1-acylglycerophosphoethanolamine (16:1) in the cytoplasm. PE (1-16:1, 2-16:1) diacylglycerol (1-16:1, 2-16:1) acyltransferase, ER membrane, encoded by LRO1 [YNR008W].
- diglyceride (1-16:1, 2-16:1) + phosphatidylethanolamine (1-18:0, 2-16:1) ⇌ triglyceride (1-16:1, 2-16:1, 3-16:1) + 1-acylglycerophosphoethanolamine (18:0) in the cytoplasm. PE (1-18:0, 2-16:1) diacylglycerol (1-16:1, 2-16:1) acyltransferase, ER membrane, encoded by LRO1 [YNR008W].
- diglyceride (1-16:1, 2-16:1) + phosphatidylethanolamine (1-18:1, 2-16:1) ⇌ triglyceride (1-16:1, 2-16:1, 3-16:1) + 1-acylglycerophosphoethanolamine (18:1) in the cytoplasm. PE (1-18:1, 2-16:1) diacylglycerol (1-16:1, 2-16:1) acyltransferase, ER membrane, encoded by LRO1 [YNR008W].
- diglyceride (1-16:1, 2-16:1) + phosphatidylcholine (1-16:0, 2-16:1) ⇌ triglyceride (1-16:1, 2-16:1, 3-16:1) + 1-acylglycerophosphocholine (16:0) in the cytoplasm. PC (1-16:0, 2-16:1) diacylglycerol (1-16:1, 2-16:1) acyltransferase, ER membrane, encoded by LRO1 [YNR008W].
- diglyceride (1-16:1, 2-16:1) + phosphatidylcholine (1-16:1, 2-16:1) ⇌ triglyceride (1-16:1, 2-16:1, 3-16:1) + 1-acylglycerophosphocholine (16:1) in the cytoplasm. PC (1-16:1, 2-16:1) diacylglycerol (1-16:1, 2-16:1) acyltransferase, ER membrane, encoded by LRO1 [YNR008W].
- diglyceride (1-16:1, 2-16:1) + phosphatidylcholine (1-18:0, 2-16:1) ⇌ triglyceride (1-16:1, 2-16:1, 3-16:1) + 1-acylglycerophosphocholine (18:0) in the cytoplasm. PC (1-18:0, 2-16:1) diacylglycerol (1-16:1, 2-16:1) acyltransferase, ER membrane, encoded by LRO1 [YNR008W].
- diglyceride (1-16:1, 2-16:1) + phosphatidylcholine (1-18:1, 2-16:1) ⇌ triglyceride (1-16:1, 2-16:1, 3-16:1) + 1-acylglycerophosphocholine (18:1) in the cytoplasm. PC (1-18:1, 2-16:1) diacylglycerol (1-16:1, 2-16:1) acyltransferase, ER membrane, encoded by LRO1 [YNR008W].
- diglyceride (1-16:0, 2-16:1) + phosphatidylcholine (1-18:1, 2-16:1) ⇌ triglyceride (1-16:0, 2-16:1, 3-16:1) + 1-acylglycerophosphocholine (18:1) in the cytoplasm. PC (1-18:1, 2-16:1) diacylglycerol (1-16:0, 2-16:1) acyltransferase, ER membrane, encoded by LRO1 [YNR008W].
- diglyceride (1-16:0, 2-16:1) + phosphatidylethanolamine (1-16:0, 2-16:1) ⇌ triglyceride (1-16:0, 2-16:1, 3-16:1) + 1-acylglycerophosphoethanolamine (16:0) in the cytoplasm. PE (1-16:0, 2-16:1) diacylglycerol (1-16:0, 2-16:1) acyltransferase, ER membrane, encoded by LRO1 [YNR008W].
- diglyceride (1-16:0, 2-16:1) + phosphatidylethanolamine (1-16:1, 2-16:1) ⇌ triglyceride (1-16:0, 2-16:1, 3-16:1) + 1-acylglycerophosphoethanolamine (16:1) in the cytoplasm. PE (1-16:1, 2-16:1) diacylglycerol (1-16:0, 2-16:1) acyltransferase, ER membrane, encoded by LRO1 [YNR008W].
- diglyceride (1-16:0, 2-16:1) + phosphatidylethanolamine (1-18:0, 2-16:1) ⇌ triglyceride (1-16:0, 2-16:1, 3-16:1) + 1-acylglycerophosphoethanolamine (18:0) in the cytoplasm. PE (1-18:0, 2-16:1) diacylglycerol (1-16:0, 2-16:1) acyltransferase, ER membrane, encoded by LRO1 [YNR008W].
- diglyceride (1-16:0, 2-16:1) + phosphatidylethanolamine (1-18:1, 2-16:1) ⇌ triglyceride (1-16:0, 2-16:1, 3-16:1) + 1-acylglycerophosphoethanolamine (18:1) in the cytoplasm. PE (1-18:1, 2-16:1) diacylglycerol (1-16:0, 2-16:1) acyltransferase, ER membrane, encoded by LRO1 [YNR008W].
- diglyceride (1-16:0, 2-16:1) + phosphatidylcholine (1-16:0, 2-16:1) ⇌ triglyceride (1-16:0, 2-16:1, 3-16:1) + 1-acylglycerophosphocholine (16:0) in the cytoplasm. PC (1-16:0, 2-16:1) diacylglycerol (1-16:0, 2-16:1) acyltransferase, ER membrane, encoded by LRO1 [YNR008W].
- diglyceride (1-16:0, 2-16:1) + phosphatidylcholine (1-16:1, 2-16:1) ⇌ triglyceride (1-16:0, 2-16:1, 3-16:1) + 1-acylglycerophosphocholine (16:1) in the cytoplasm. PC (1-16:1, 2-16:1) diacylglycerol (1-16:0, 2-16:1) acyltransferase, ER membrane, encoded by LRO1 [YNR008W].
- diglyceride (1-16:0, 2-16:1) + phosphatidylcholine (1-18:0, 2-16:1) ⇌ triglyceride (1-16:0, 2-16:1, 3-16:1) + 1-acylglycerophosphocholine (18:0) in the cytoplasm. PC (1-18:0, 2-16:1) diacylglycerol (1-16:0, 2-16:1) acyltransferase, ER membrane, encoded by LRO1 [YNR008W].
- diglyceride (1-16:0, 2-16:1) + phosphatidylcholine (1-18:0, 2-18:1) ⇌ triglyceride (1-16:0, 2-16:1, 3-18:1) + 1-acylglycerophosphocholine (18:0) in the cytoplasm. PC (1-18:0, 2-18:1) diacylglycerol (1-16:0, 2-16:1) acyltransferase, ER membrane, encoded by LRO1 [YNR008W].
- diglyceride (1-16:0, 2-16:1) + phosphatidylethanolamine (1-16:0, 2-18:1) ⇌ triglyceride (1-16:0, 2-16:1, 3-18:1) + 1-acylglycerophosphoethanolamine (16:0) in the cytoplasm. PE (1-16:0, 2-18:1) diacylglycerol (1-16:0, 2-16:1) acyltransferase, ER membrane, encoded by LRO1 [YNR008W].
- diglyceride (1-16:0, 2-16:1) + phosphatidylethanolamine (1-16:1, 2-18:1) ⇌ triglyceride (1-16:0, 2-16:1, 3-18:1) + 1-acylglycerophosphoethanolamine (16:1) in the cytoplasm. PE (1-16:1, 2-18:1) diacylglycerol (1-16:0, 2-16:1) acyltransferase, ER membrane, encoded by LRO1 [YNR008W].
- diglyceride (1-16:0, 2-16:1) + phosphatidylethanolamine (1-18:0, 2-18:1) ⇌ triglyceride (1-16:0, 2-16:1, 3-18:1) + 1-acylglycerophosphoethanolamine (18:0) in the cytoplasm. PE (1-18:0, 2-18:1) diacylglycerol (1-16:0, 2-16:1) acyltransferase, ER membrane, encoded by LRO1 [YNR008W].
- diglyceride (1-16:0, 2-16:1) + phosphatidylethanolamine (1-18:1, 2-18:1) ⇌ triglyceride (1-16:0, 2-16:1, 3-18:1) + 1-acylglycerophosphoethanolamine (18:1) in the cytoplasm. PE (1-18:1, 2-18:1) diacylglycerol (1-16:0, 2-16:1) acyltransferase, ER membrane, encoded by LRO1 [YNR008W].
- diglyceride (1-16:0, 2-16:1) + phosphatidylcholine (1-16:0, 2-18:1) ⇌ triglyceride (1-16:0, 2-16:1, 3-18:1) + 1-acylglycerophosphocholine (16:0) in the cytoplasm. PC (1-16:0, 2-18:1) diacylglycerol (1-16:0, 2-16:1) acyltransferase, ER membrane, encoded by LRO1 [YNR008W].
- diglyceride (1-16:0, 2-16:1) + phosphatidylcholine (1-16:1, 2-18:1) ⇌ triglyceride (1-16:0, 2-16:1, 3-18:1) + 1-acylglycerophosphocholine (16:1) in the cytoplasm. PC (1-16:1, 2-18:1) diacylglycerol (1-16:0, 2-16:1) acyltransferase, ER membrane, encoded by LRO1 [YNR008W].
- diglyceride (1-16:0, 2-16:1) + phosphatidylcholine (1-18:1, 2-18:1) ⇌ triglyceride (1-16:0, 2-16:1, 3-18:1) + 1-acylglycerophosphocholine (18:1) in the cytoplasm. PC (1-18:1, 2-18:1) diacylglycerol (1-16:0, 2-16:1) acyltransferase, ER membrane, encoded by LRO1 [YNR008W].
- diglyceride (1-16:1, 2-16:1) + phosphatidylcholine (1-18:1, 2-18:1) ⇌ triglyceride (1-16:1, 2-16:1, 3-18:1) + 1-acylglycerophosphocholine (18:1) in the cytoplasm. PC (1-18:1, 2-18:1) diacylglycerol (1-16:1, 2-16:1) acyltransferase, ER membrane, encoded by LRO1 [YNR008W].
- diglyceride (1-16:1, 2-16:1) + phosphatidylethanolamine (1-16:0, 2-18:1) ⇌ triglyceride (1-16:1, 2-16:1, 3-18:1) + 1-acylglycerophosphoethanolamine (16:0) in the cytoplasm. PE (1-16:0, 2-18:1) diacylglycerol (1-16:1, 2-16:1) acyltransferase, ER membrane, encoded by LRO1 [YNR008W].
- diglyceride (1-16:1, 2-16:1) + phosphatidylethanolamine (1-16:1, 2-18:1) ⇌ triglyceride (1-16:1, 2-16:1, 3-18:1) + 1-acylglycerophosphoethanolamine (16:1) in the cytoplasm. PE (1-16:1, 2-18:1) diacylglycerol (1-16:1, 2-16:1) acyltransferase, ER membrane, encoded by LRO1 [YNR008W].
- diglyceride (1-16:1, 2-16:1) + phosphatidylethanolamine (1-18:0, 2-18:1) ⇌ triglyceride (1-16:1, 2-16:1, 3-18:1) + 1-acylglycerophosphoethanolamine (18:0) in the cytoplasm. PE (1-18:0, 2-18:1) diacylglycerol (1-16:1, 2-16:1) acyltransferase, ER membrane, encoded by LRO1 [YNR008W].
- diglyceride (1-16:1, 2-16:1) + phosphatidylethanolamine (1-18:1, 2-18:1) ⇌ triglyceride (1-16:1, 2-16:1, 3-18:1) + 1-acylglycerophosphoethanolamine (18:1) in the cytoplasm. PE (1-18:1, 2-18:1) diacylglycerol (1-16:1, 2-16:1) acyltransferase, ER membrane, encoded by LRO1 [YNR008W].
- diglyceride (1-16:1, 2-16:1) + phosphatidylcholine (1-16:0, 2-18:1) ⇌ triglyceride (1-16:1, 2-16:1, 3-18:1) + 1-acylglycerophosphocholine (16:0) in the cytoplasm. PC (1-16:0, 2-18:1) diacylglycerol (1-16:1, 2-16:1) acyltransferase, ER membrane, encoded by LRO1 [YNR008W].
- diglyceride (1-16:1, 2-16:1) + phosphatidylcholine (1-16:1, 2-18:1) ⇌ triglyceride (1-16:1, 2-16:1, 3-18:1) + 1-acylglycerophosphocholine (16:1) in the cytoplasm. PC (1-16:1, 2-18:1) diacylglycerol (1-16:1, 2-16:1) acyltransferase, ER membrane, encoded by LRO1 [YNR008W].
- diglyceride (1-16:1, 2-16:1) + phosphatidylcholine (1-18:0, 2-18:1) ⇌ triglyceride (1-16:1, 2-16:1, 3-18:1) + 1-acylglycerophosphocholine (18:0) in the cytoplasm. PC (1-18:0, 2-18:1) diacylglycerol (1-16:1, 2-16:1) acyltransferase, ER membrane, encoded by LRO1 [YNR008W].
- diglyceride (1-18:0, 2-16:1) + phosphatidylcholine (1-18:0, 2-16:1) ⇌ triglyceride (1-18:0, 2-16:1, 3-16:1) + 1-acylglycerophosphocholine (18:0) in the cytoplasm. PC (1-18:0, 2-16:1) diacylglycerol (1-18:0, 2-16:1) acyltransferase, ER membrane, encoded by LRO1 [YNR008W].
- diglyceride (1-18:0, 2-16:1) + phosphatidylethanolamine (1-16:0, 2-16:1) ⇌ triglyceride (1-18:0, 2-16:1, 3-16:1) + 1-acylglycerophosphoethanolamine (16:0) in the cytoplasm. PE (1-16:0, 2-16:1) diacylglycerol (1-18:0, 2-16:1) acyltransferase, ER membrane, encoded by LRO1 [YNR008W].
- diglyceride (1-18:0, 2-16:1) + phosphatidylethanolamine (1-16:1, 2-16:1) ⇌ triglyceride (1-18:0, 2-16:1, 3-16:1) + 1-acylglycerophosphoethanolamine (16:1) in the cytoplasm. PE (1-16:1, 2-16:1) diacylglycerol (1-18:0, 2-16:1) acyltransferase, ER membrane, encoded by LRO1 [YNR008W].
- diglyceride (1-18:0, 2-16:1) + phosphatidylethanolamine (1-18:0, 2-16:1) ⇌ triglyceride (1-18:0, 2-16:1, 3-16:1) + 1-acylglycerophosphoethanolamine (18:0) in the cytoplasm. PE (1-18:0, 2-16:1) diacylglycerol (1-18:0, 2-16:1) acyltransferase, ER membrane, encoded by LRO1 [YNR008W].
- diglyceride (1-18:0, 2-16:1) + phosphatidylethanolamine (1-18:1, 2-16:1) ⇌ triglyceride (1-18:0, 2-16:1, 3-16:1) + 1-acylglycerophosphoethanolamine (18:1) in the cytoplasm. PE (1-18:1, 2-16:1) diacylglycerol (1-18:0, 2-16:1) acyltransferase, ER membrane, encoded by LRO1 [YNR008W].
- diglyceride (1-18:0, 2-16:1) + phosphatidylcholine (1-16:0, 2-16:1) ⇌ triglyceride (1-18:0, 2-16:1, 3-16:1) + 1-acylglycerophosphocholine (16:0) in the cytoplasm. PC (1-16:0, 2-16:1) diacylglycerol (1-18:0, 2-16:1) acyltransferase, ER membrane, encoded by LRO1 [YNR008W].
- diglyceride (1-18:0, 2-16:1) + phosphatidylcholine (1-16:1, 2-16:1) ⇌ triglyceride (1-18:0, 2-16:1, 3-16:1) + 1-acylglycerophosphocholine (16:1) in the cytoplasm. PC (1-16:1, 2-16:1) diacylglycerol (1-18:0, 2-16:1) acyltransferase, ER membrane, encoded by LRO1 [YNR008W].
- diglyceride (1-18:0, 2-16:1) + phosphatidylcholine (1-18:1, 2-16:1) ⇌ triglyceride (1-18:0, 2-16:1, 3-16:1) + 1-acylglycerophosphocholine (18:1) in the cytoplasm. PC (1-18:1, 2-16:1) diacylglycerol (1-18:0, 2-16:1) acyltransferase, ER membrane, encoded by LRO1 [YNR008W].
- diglyceride (1-18:0, 2-16:1) + phosphatidylcholine (1-18:1, 2-18:1) ⇌ triglyceride (1-18:0, 2-16:1, 3-18:1) + 1-acylglycerophosphocholine (18:1) in the cytoplasm. PC (1-18:1, 2-18:1) diacylglycerol (1-18:0, 2-16:1) acyltransferase, ER membrane, encoded by LRO1 [YNR008W].
- diglyceride (1-18:0, 2-16:1) + phosphatidylethanolamine (1-16:0, 2-18:1) ⇌ triglyceride (1-18:0, 2-16:1, 3-18:1) + 1-acylglycerophosphoethanolamine (16:0) in the cytoplasm. PE (1-16:0, 2-18:1) diacylglycerol (1-18:0, 2-16:1) acyltransferase, ER membrane, encoded by LRO1 [YNR008W].
- diglyceride (1-18:0, 2-16:1) + phosphatidylethanolamine (1-16:1, 2-18:1) ⇌ triglyceride (1-18:0, 2-16:1, 3-18:1) + 1-acylglycerophosphoethanolamine (16:1) in the cytoplasm. PE (1-16:1, 2-18:1) diacylglycerol (1-18:0, 2-16:1) acyltransferase, ER membrane, encoded by LRO1 [YNR008W].
- diglyceride (1-18:0, 2-16:1) + phosphatidylethanolamine (1-18:0, 2-18:1) ⇌ triglyceride (1-18:0, 2-16:1, 3-18:1) + 1-acylglycerophosphoethanolamine (18:0) in the cytoplasm. PE (1-18:0, 2-18:1) diacylglycerol (1-18:0, 2-16:1) acyltransferase, ER membrane, encoded by LRO1 [YNR008W].
- diglyceride (1-18:0, 2-16:1) + phosphatidylethanolamine (1-18:1, 2-18:1) ⇌ triglyceride (1-18:0, 2-16:1, 3-18:1) + 1-acylglycerophosphoethanolamine (18:1) in the cytoplasm. PE (1-18:1, 2-18:1) diacylglycerol (1-18:0, 2-16:1) acyltransferase, ER membrane, encoded by LRO1 [YNR008W].
- diglyceride (1-18:0, 2-16:1) + phosphatidylcholine (1-16:0, 2-18:1) ⇌ triglyceride (1-18:0, 2-16:1, 3-18:1) + 1-acylglycerophosphocholine (16:0) in the cytoplasm. PC (1-16:0, 2-18:1) diacylglycerol (1-18:0, 2-16:1) acyltransferase, ER membrane, encoded by LRO1 [YNR008W].
- diglyceride (1-18:0, 2-16:1) + phosphatidylcholine (1-16:1, 2-18:1) ⇌ triglyceride (1-18:0, 2-16:1, 3-18:1) + 1-acylglycerophosphocholine (16:1) in the cytoplasm. PC (1-16:1, 2-18:1) diacylglycerol (1-18:0, 2-16:1) acyltransferase, ER membrane, encoded by LRO1 [YNR008W].
- diglyceride (1-18:0, 2-16:1) + phosphatidylcholine (1-18:0, 2-18:1) ⇌ triglyceride (1-18:0, 2-16:1, 3-18:1) + 1-acylglycerophosphocholine (18:0) in the cytoplasm. PC (1-18:0, 2-18:1) diacylglycerol (1-18:0, 2-16:1) acyltransferase, ER membrane, encoded by LRO1 [YNR008W].
- diglyceride (1-18:1, 2-16:1) + phosphatidylcholine (1-18:0, 2-16:1) ⇌ triglyceride (1-18:1, 2-16:1, 3-16:1) + 1-acylglycerophosphocholine (18:0) in the cytoplasm. PC (1-18:0, 2-16:1) diacylglycerol (1-18:1, 2-16:1) acyltransferase, ER membrane, encoded by LRO1 [YNR008W].
- diglyceride (1-18:1, 2-16:1) + phosphatidylethanolamine (1-16:0, 2-16:1) ⇌ triglyceride (1-18:1, 2-16:1, 3-16:1) + 1-acylglycerophosphoethanolamine (16:0) in the cytoplasm. PE (1-16:0, 2-16:1) diacylglycerol (1-18:1, 2-16:1) acyltransferase, ER membrane, encoded by LRO1 [YNR008W].
- diglyceride (1-18:1, 2-16:1) + phosphatidylethanolamine (1-16:1, 2-16:1) ⇌ triglyceride (1-18:1, 2-16:1, 3-16:1) + 1-acylglycerophosphoethanolamine (16:1) in the cytoplasm. PE (1-16:1, 2-16:1) diacylglycerol (1-18:1, 2-16:1) acyltransferase, ER membrane, encoded by LRO1 [YNR008W].
- diglyceride (1-18:1, 2-16:1) + phosphatidylethanolamine (1-18:0, 2-16:1) ⇌ triglyceride (1-18:1, 2-16:1, 3-16:1) + 1-acylglycerophosphoethanolamine (18:0) in the cytoplasm. PE (1-18:0, 2-16:1) diacylglycerol (1-18:1, 2-16:1) acyltransferase, ER membrane, encoded by LRO1 [YNR008W].
- diglyceride (1-18:1, 2-16:1) + phosphatidylethanolamine (1-18:1, 2-16:1) ⇌ triglyceride (1-18:1, 2-16:1, 3-16:1) + 1-acylglycerophosphoethanolamine (18:1) in the cytoplasm. PE (1-18:1, 2-16:1) diacylglycerol (1-18:1, 2-16:1) acyltransferase, ER membrane, encoded by LRO1 [YNR008W].
- diglyceride (1-18:1, 2-16:1) + phosphatidylcholine (1-16:0, 2-16:1) ⇌ triglyceride (1-18:1, 2-16:1, 3-16:1) + 1-acylglycerophosphocholine (16:0) in the cytoplasm. PC (1-16:0, 2-16:1) diacylglycerol (1-18:1, 2-16:1) acyltransferase, ER membrane, encoded by LRO1 [YNR008W].
- diglyceride (1-18:1, 2-16:1) + phosphatidylcholine (1-16:1, 2-16:1) ⇌ triglyceride (1-18:1, 2-16:1, 3-16:1) + 1-acylglycerophosphocholine (16:1) in the cytoplasm. PC (1-16:1, 2-16:1) diacylglycerol (1-18:1, 2-16:1) acyltransferase, ER membrane, encoded by LRO1 [YNR008W].
- diglyceride (1-18:1, 2-16:1) + phosphatidylcholine (1-18:1, 2-16:1) ⇌ triglyceride (1-18:1, 2-16:1, 3-16:1) + 1-acylglycerophosphocholine (18:1) in the cytoplasm. PC (1-18:1, 2-16:1) diacylglycerol (1-18:1, 2-16:1) acyltransferase, ER membrane, encoded by LRO1 [YNR008W].
- diglyceride (1-18:1, 2-16:1) + phosphatidylcholine (1-18:1, 2-18:1) ⇌ triglyceride (1-18:1, 2-16:1, 3-18:1) + 1-acylglycerophosphocholine (18:1) in the cytoplasm. PC (1-18:1, 2-18:1) diacylglycerol (1-18:1, 2-16:1) acyltransferase, ER membrane, encoded by LRO1 [YNR008W].
- diglyceride (1-18:1, 2-16:1) + phosphatidylethanolamine (1-16:0, 2-18:1) ⇌ triglyceride (1-18:1, 2-16:1, 3-18:1) + 1-acylglycerophosphoethanolamine (16:0) in the cytoplasm. PE (1-16:0, 2-18:1) diacylglycerol (1-18:1, 2-16:1) acyltransferase, ER membrane, encoded by LRO1 [YNR008W].
- diglyceride (1-18:1, 2-16:1) + phosphatidylethanolamine (1-16:1, 2-18:1) ⇌ triglyceride (1-18:1, 2-16:1, 3-18:1) + 1-acylglycerophosphoethanolamine (16:1) in the cytoplasm. PE (1-16:1, 2-18:1) diacylglycerol (1-18:1, 2-16:1) acyltransferase, ER membrane, encoded by LRO1 [YNR008W].
- diglyceride (1-18:1, 2-16:1) + phosphatidylethanolamine (1-18:0, 2-18:1) ⇌ triglyceride (1-18:1, 2-16:1, 3-18:1) + 1-acylglycerophosphoethanolamine (18:0) in the cytoplasm. PE (1-18:0, 2-18:1) diacylglycerol (1-18:1, 2-16:1) acyltransferase, ER membrane, encoded by LRO1 [YNR008W].
- diglyceride (1-18:1, 2-16:1) + phosphatidylethanolamine (1-18:1, 2-18:1) ⇌ triglyceride (1-18:1, 2-16:1, 3-18:1) + 1-acylglycerophosphoethanolamine (18:1) in the cytoplasm. PE (1-18:1, 2-18:1) diacylglycerol (1-18:1, 2-16:1) acyltransferase, ER membrane, encoded by LRO1 [YNR008W].
- diglyceride (1-18:1, 2-16:1) + phosphatidylcholine (1-16:0, 2-18:1) ⇌ triglyceride (1-18:1, 2-16:1, 3-18:1) + 1-acylglycerophosphocholine (16:0) in the cytoplasm. PC (1-16:0, 2-18:1) diacylglycerol (1-18:1, 2-16:1) acyltransferase, ER membrane, encoded by LRO1 [YNR008W].
- diglyceride (1-18:1, 2-16:1) + phosphatidylcholine (1-16:1, 2-18:1) ⇌ triglyceride (1-18:1, 2-16:1, 3-18:1) + 1-acylglycerophosphocholine (16:1) in the cytoplasm. PC (1-16:1, 2-18:1) diacylglycerol (1-18:1, 2-16:1) acyltransferase, ER membrane, encoded by LRO1 [YNR008W].
- diglyceride (1-18:1, 2-16:1) + phosphatidylcholine (1-18:0, 2-18:1) ⇌ triglyceride (1-18:1, 2-16:1, 3-18:1) + 1-acylglycerophosphocholine (18:0) in the cytoplasm. PC (1-18:0, 2-18:1) diacylglycerol (1-18:1, 2-16:1) acyltransferase, ER membrane, encoded by LRO1 [YNR008W].
- diglyceride (1-16:0, 2-18:1) + phosphatidylcholine (1-18:0, 2-16:1) ⇌ triglyceride (1-16:0, 2-18:1, 3-16:1) + 1-acylglycerophosphocholine (18:0) in the cytoplasm. PC (1-18:0, 2-16:1) diacylglycerol (1-16:0, 2-18:1) acyltransferase, ER membrane, encoded by LRO1 [YNR008W].
- diglyceride (1-16:0, 2-18:1) + phosphatidylethanolamine (1-16:0, 2-16:1) ⇌ triglyceride (1-16:0, 2-18:1, 3-16:1) + 1-acylglycerophosphoethanolamine (16:0) in the cytoplasm. PE (1-16:0, 2-16:1) diacylglycerol (1-16:0, 2-18:1) acyltransferase, ER membrane, encoded by LRO1 [YNR008W].
- diglyceride (1-16:0, 2-18:1) + phosphatidylethanolamine (1-16:1, 2-16:1) ⇌ triglyceride (1-16:0, 2-18:1, 3-16:1) + 1-acylglycerophosphoethanolamine (16:1) in the cytoplasm. PE (1-16:1, 2-16:1) diacylglycerol (1-16:0, 2-18:1) acyltransferase, ER membrane, encoded by LRO1 [YNR008W].
- diglyceride (1-16:0, 2-18:1) + phosphatidylethanolamine (1-18:0, 2-16:1) ⇌ triglyceride (1-16:0, 2-18:1, 3-16:1) + 1-acylglycerophosphoethanolamine (18:0) in the cytoplasm. PE (1-18:0, 2-16:1) diacylglycerol (1-16:0, 2-18:1) acyltransferase, ER membrane, encoded by LRO1 [YNR008W].
- diglyceride (1-16:0, 2-18:1) + phosphatidylethanolamine (1-18:1, 2-16:1) ⇌ triglyceride (1-16:0, 2-18:1, 3-16:1) + 1-acylglycerophosphoethanolamine (18:1) in the cytoplasm. PE (1-18:1, 2-16:1) diacylglycerol (1-16:0, 2-18:1) acyltransferase, ER membrane, encoded by LRO1 [YNR008W].
- diglyceride (1-16:0, 2-18:1) + phosphatidylcholine (1-16:0, 2-16:1) ⇌ triglyceride (1-16:0, 2-18:1, 3-16:1) + 1-acylglycerophosphocholine (16:0) in the cytoplasm. PC (1-16:0, 2-16:1) diacylglycerol (1-16:0, 2-18:1) acyltransferase, ER membrane, encoded by LRO1 [YNR008W].
- diglyceride (1-16:0, 2-18:1) + phosphatidylcholine (1-16:1, 2-16:1) ⇌ triglyceride (1-16:0, 2-18:1, 3-16:1) + 1-acylglycerophosphocholine (16:1) in the cytoplasm. PC (1-16:1, 2-16:1) diacylglycerol (1-16:0, 2-18:1) acyltransferase, ER membrane, encoded by LRO1 [YNR008W].
- diglyceride (1-16:0, 2-18:1) + phosphatidylcholine (1-18:1, 2-16:1) ⇌ triglyceride (1-16:0, 2-18:1, 3-16:1) + 1-acylglycerophosphocholine (18:1) in the cytoplasm. PC (1-18:1, 2-16:1) diacylglycerol (1-16:0, 2-18:1) acyltransferase, ER membrane, encoded by LRO1 [YNR008W].
- diglyceride (1-16:0, 2-18:1) + phosphatidylcholine (1-18:1, 2-18:1) ⇌ triglyceride (1-16:0, 2-18:1, 3-18:1) + 1-acylglycerophosphocholine (18:1) in the cytoplasm. PC (1-18:1, 2-18:1) diacylglycerol (1-16:0, 2-18:1) acyltransferase, ER membrane, encoded by LRO1 [YNR008W].
- diglyceride (1-16:0, 2-18:1) + phosphatidylethanolamine (1-16:0, 2-18:1) ⇌ triglyceride (1-16:0, 2-18:1, 3-18:1) + 1-acylglycerophosphoethanolamine (16:0) in the cytoplasm. PE (1-16:0, 2-18:1) diacylglycerol (1-16:0, 2-18:1) acyltransferase, ER membrane, encoded by LRO1 [YNR008W].
- diglyceride (1-16:0, 2-18:1) + phosphatidylethanolamine (1-16:1, 2-18:1) ⇌ triglyceride (1-16:0, 2-18:1, 3-18:1) + 1-acylglycerophosphoethanolamine (16:1) in the cytoplasm. PE (1-16:1, 2-18:1) diacylglycerol (1-16:0, 2-18:1) acyltransferase, ER membrane, encoded by LRO1 [YNR008W].
- diglyceride (1-16:0, 2-18:1) + phosphatidylethanolamine (1-18:0, 2-18:1) ⇌ triglyceride (1-16:0, 2-18:1, 3-18:1) + 1-acylglycerophosphoethanolamine (18:0) in the cytoplasm. PE (1-18:0, 2-18:1) diacylglycerol (1-16:0, 2-18:1) acyltransferase, ER membrane, encoded by LRO1 [YNR008W].
- diglyceride (1-16:0, 2-18:1) + phosphatidylethanolamine (1-18:1, 2-18:1) ⇌ triglyceride (1-16:0, 2-18:1, 3-18:1) + 1-acylglycerophosphoethanolamine (18:1) in the cytoplasm. PE (1-18:1, 2-18:1) diacylglycerol (1-16:0, 2-18:1) acyltransferase, ER membrane, encoded by LRO1 [YNR008W].
- diglyceride (1-16:0, 2-18:1) + phosphatidylcholine (1-16:0, 2-18:1) ⇌ triglyceride (1-16:0, 2-18:1, 3-18:1) + 1-acylglycerophosphocholine (16:0) in the cytoplasm. PC (1-16:0, 2-18:1) diacylglycerol (1-16:0, 2-18:1) acyltransferase, ER membrane, encoded by LRO1 [YNR008W].
- diglyceride (1-16:0, 2-18:1) + phosphatidylcholine (1-16:1, 2-18:1) ⇌ triglyceride (1-16:0, 2-18:1, 3-18:1) + 1-acylglycerophosphocholine (16:1) in the cytoplasm. PC (1-16:1, 2-18:1) diacylglycerol (1-16:0, 2-18:1) acyltransferase, ER membrane, encoded by LRO1 [YNR008W].
- diglyceride (1-16:0, 2-18:1) + phosphatidylcholine (1-18:0, 2-18:1) ⇌ triglyceride (1-16:0, 2-18:1, 3-18:1) + 1-acylglycerophosphocholine (18:0) in the cytoplasm. PC (1-18:0, 2-18:1) diacylglycerol (1-16:0, 2-18:1) acyltransferase, ER membrane, encoded by LRO1 [YNR008W].
- diglyceride (1-16:1, 2-18:1) + phosphatidylcholine (1-18:0, 2-16:1) ⇌ triglyceride (1-16:1, 2-18:1, 3-16:1) + 1-acylglycerophosphocholine (18:0) in the cytoplasm. PC (1-18:0, 2-16:1) diacylglycerol (1-16:1, 2-18:1) acyltransferase, ER membrane, encoded by LRO1 [YNR008W].
- diglyceride (1-16:1, 2-18:1) + phosphatidylethanolamine (1-16:0, 2-16:1) ⇌ triglyceride (1-16:1, 2-18:1, 3-16:1) + 1-acylglycerophosphoethanolamine (16:0) in the cytoplasm. PE (1-16:0, 2-16:1) diacylglycerol (1-16:1, 2-18:1) acyltransferase, ER membrane, encoded by LRO1 [YNR008W].
- diglyceride (1-16:1, 2-18:1) + phosphatidylethanolamine (1-16:1, 2-16:1) ⇌ triglyceride (1-16:1, 2-18:1, 3-16:1) + 1-acylglycerophosphoethanolamine (16:1) in the cytoplasm. PE (1-16:1, 2-16:1) diacylglycerol (1-16:1, 2-18:1) acyltransferase, ER membrane, encoded by LRO1 [YNR008W].
- diglyceride (1-16:1, 2-18:1) + phosphatidylethanolamine (1-18:0, 2-16:1) ⇌ triglyceride (1-16:1, 2-18:1, 3-16:1) + 1-acylglycerophosphoethanolamine (18:0) in the cytoplasm. PE (1-18:0, 2-16:1) diacylglycerol (1-16:1, 2-18:1) acyltransferase, ER membrane, encoded by LRO1 [YNR008W].
- diglyceride (1-16:1, 2-18:1) + phosphatidylethanolamine (1-18:1, 2-16:1) ⇌ triglyceride (1-16:1, 2-18:1, 3-16:1) + 1-acylglycerophosphoethanolamine (18:1) in the cytoplasm. PE (1-18:1, 2-16:1) diacylglycerol (1-16:1, 2-18:1) acyltransferase, ER membrane, encoded by LRO1 [YNR008W].
- diglyceride (1-16:1, 2-18:1) + phosphatidylcholine (1-16:0, 2-16:1) ⇌ triglyceride (1-16:1, 2-18:1, 3-16:1) + 1-acylglycerophosphocholine (16:0) in the cytoplasm. PC (1-16:0, 2-16:1) diacylglycerol (1-16:1, 2-18:1) acyltransferase, ER membrane, encoded by LRO1 [YNR008W].
- diglyceride (1-16:1, 2-18:1) + phosphatidylcholine (1-16:1, 2-16:1) ⇌ triglyceride (1-16:1, 2-18:1, 3-16:1) + 1-acylglycerophosphocholine (16:1) in the cytoplasm. PC (1-16:1, 2-16:1) diacylglycerol (1-16:1, 2-18:1) acyltransferase, ER membrane, encoded by LRO1 [YNR008W].
- diglyceride (1-16:1, 2-18:1) + phosphatidylcholine (1-18:1, 2-16:1) ⇌ triglyceride (1-16:1, 2-18:1, 3-16:1) + 1-acylglycerophosphocholine (18:1) in the cytoplasm. PC (1-18:1, 2-16:1) diacylglycerol (1-16:1, 2-18:1) acyltransferase, ER membrane, encoded by LRO1 [YNR008W].
- diglyceride (1-16:1, 2-18:1) + phosphatidylcholine (1-18:1, 2-18:1) ⇌ triglyceride (1-16:1, 2-18:1, 3-18:1) + 1-acylglycerophosphocholine (18:1) in the cytoplasm. PC (1-18:1, 2-18:1) diacylglycerol (1-16:1, 2-18:1) acyltransferase, ER membrane, encoded by LRO1 [YNR008W].
- diglyceride (1-16:1, 2-18:1) + phosphatidylethanolamine (1-16:0, 2-18:1) ⇌ triglyceride (1-16:1, 2-18:1, 3-18:1) + 1-acylglycerophosphoethanolamine (16:0) in the cytoplasm. PE (1-16:0, 2-18:1) diacylglycerol (1-16:1, 2-18:1) acyltransferase, ER membrane, encoded by LRO1 [YNR008W].
- diglyceride (1-16:1, 2-18:1) + phosphatidylethanolamine (1-16:1, 2-18:1) ⇌ triglyceride (1-16:1, 2-18:1, 3-18:1) + 1-acylglycerophosphoethanolamine (16:1) in the cytoplasm. PE (1-16:1, 2-18:1) diacylglycerol (1-16:1, 2-18:1) acyltransferase, ER membrane, encoded by LRO1 [YNR008W].
- diglyceride (1-16:1, 2-18:1) + phosphatidylethanolamine (1-18:0, 2-18:1) ⇌ triglyceride (1-16:1, 2-18:1, 3-18:1) + 1-acylglycerophosphoethanolamine (18:0) in the cytoplasm. PE (1-18:0, 2-18:1) diacylglycerol (1-16:1, 2-18:1) acyltransferase, ER membrane, encoded by LRO1 [YNR008W].
- diglyceride (1-16:1, 2-18:1) + phosphatidylethanolamine (1-18:1, 2-18:1) ⇌ triglyceride (1-16:1, 2-18:1, 3-18:1) + 1-acylglycerophosphoethanolamine (18:1) in the cytoplasm. PE (1-18:1, 2-18:1) diacylglycerol (1-16:1, 2-18:1) acyltransferase, ER membrane, encoded by LRO1 [YNR008W].
- diglyceride (1-16:1, 2-18:1) + phosphatidylcholine (1-16:0, 2-18:1) ⇌ triglyceride (1-16:1, 2-18:1, 3-18:1) + 1-acylglycerophosphocholine (16:0) in the cytoplasm. PC (1-16:0, 2-18:1) diacylglycerol (1-16:1, 2-18:1) acyltransferase, ER membrane, encoded by LRO1 [YNR008W].
- diglyceride (1-16:1, 2-18:1) + phosphatidylcholine (1-16:1, 2-18:1) ⇌ triglyceride (1-16:1, 2-18:1, 3-18:1) + 1-acylglycerophosphocholine (16:1) in the cytoplasm. PC (1-16:1, 2-18:1) diacylglycerol (1-16:1, 2-18:1) acyltransferase, ER membrane, encoded by LRO1 [YNR008W].
- diglyceride (1-16:1, 2-18:1) + phosphatidylcholine (1-18:0, 2-18:1) ⇌ triglyceride (1-16:1, 2-18:1, 3-18:1) + 1-acylglycerophosphocholine (18:0) in the cytoplasm. PC (1-18:0, 2-18:1) diacylglycerol (1-16:1, 2-18:1) acyltransferase, ER membrane, encoded by LRO1 [YNR008W].
- diglyceride (1-18:0, 2-18:1) + phosphatidylcholine (1-18:0, 2-16:1) ⇌ triglyceride (1-18:0, 2-18:1, 3-16:1) + 1-acylglycerophosphocholine (18:0) in the cytoplasm. PC (1-18:0, 2-16:1) diacylglycerol (1-18:0, 2-18:1) acyltransferase, ER membrane, encoded by LRO1 [YNR008W].
- diglyceride (1-18:0, 2-18:1) + phosphatidylethanolamine (1-16:0, 2-16:1) ⇌ triglyceride (1-18:0, 2-18:1, 3-16:1) + 1-acylglycerophosphoethanolamine (16:0) in the cytoplasm. PE (1-16:0, 2-16:1) diacylglycerol (1-18:0, 2-18:1) acyltransferase, ER membrane, encoded by LRO1 [YNR008W].
- diglyceride (1-18:0, 2-18:1) + phosphatidylethanolamine (1-16:1, 2-16:1) ⇌ triglyceride (1-18:0, 2-18:1, 3-16:1) + 1-acylglycerophosphoethanolamine (16:1) in the cytoplasm. PE (1-16:1, 2-16:1) diacylglycerol (1-18:0, 2-18:1) acyltransferase, ER membrane, encoded by LRO1 [YNR008W].
- diglyceride (1-18:0, 2-18:1) + phosphatidylethanolamine (1-18:0, 2-16:1) ⇌ triglyceride (1-18:0, 2-18:1, 3-16:1) + 1-acylglycerophosphoethanolamine (18:0) in the cytoplasm. PE (1-18:0, 2-16:1) diacylglycerol (1-18:0, 2-18:1) acyltransferase, ER membrane, encoded by LRO1 [YNR008W].
- diglyceride (1-18:0, 2-18:1) + phosphatidylethanolamine (1-18:1, 2-16:1) ⇌ triglyceride (1-18:0, 2-18:1, 3-16:1) + 1-acylglycerophosphoethanolamine (18:1) in the cytoplasm. PE (1-18:1, 2-16:1) diacylglycerol (1-18:0, 2-18:1) acyltransferase, ER membrane, encoded by LRO1 [YNR008W].

Subsystem: Glycerolipid metabolism